Biotin metabolism in Acinetobacter baumannii strain 470.1864
Subsystem of iCN718 strain model 470.1864, a genome-scale metabolic model of Acinetobacter baumannii strain 470.1864. It holds 6 reactions and 5 genes.

1. 8-amino-7-oxononanoate synthase (AOXSr), EC 2.3.1.47
   L-Alanine + H+ + Pimeloyl-CoA ⇌ 8-Amino-7-oxononanoate + CO2 + CoA  (cytosol)
   Genes: ABAYE3003

2. Adenosylmethionine-8-amino-7-oxononanoate transaminase (AMAOTr), EC 2.6.1.62
   8-Amino-7-oxononanoate + S-Adenosyl-L-methionine ⇌ S-Adenosyl-4-methylthio-2-oxobutanoate + 7,8-Diaminononanoate  (cytosol)
   Genes: ABAYE3004

3. Dethiobiotin synthase (DBTS), EC 6.3.3.3
   ATP C10H12N5O13P3 + CO2 + 7,8-Diaminononanoate → ADP C10H12N5O10P2 + Dethiobiotin + 3 H+ + Phosphate  (cytosol)
   Genes: ABAYE3001

4. Biotin synthase (BTS3r), EC 2.8.1.6
   Dethiobiotin + 2 Sulfur → Biotin + Hydrogen sulfide  (cytosol)
   Genes: ABAYE2129

5. Biotin acetyl CoA carboxylase ligase (BACCL), EC 6.2.1.11, 6.3.4.10, 6.3.4.11
   ATP C10H12N5O13P3 + Biotin + H+ → Biotinyl 5 AMP C20H27N7O9PS + Diphosphate  (cytosol)
   Genes: ABAYE3015

6. BACCL2
   Apo carboxylase + Biotinyl 5 AMP C20H27N7O9PS + Holo carboxylase → AMP C10H12N5O7P  (cytosol)
   Genes: ABAYE3015

Genes: ABAYE3003, ABAYE3004, ABAYE3001, ABAYE2129, ABAYE3015